Purine metabolism in Anaeromyxobacter dehalogenans
Subsystem of Anaeromyxobacter dehalogenans 2CP-C (ModelSEED/ProjectNotebooks), a genome-scale metabolic model of Anaeromyxobacter dehalogenans. It holds 58 reactions and 38 genes.
The model file names no subsystems; reactions are grouped by the subsystem or pathway that their identifiers have in BiGG, VMH, KEGG or MetaCyc, so a group may be only a fragment of its pathway.

reaction | equation | compartment | EC | gene rule | PMID
rxn00790: 5-Phosphoribosylamine:pyrophosphate phosphoribosyltransferase | PRPP + L-Glutamine + H2O => L-Glutamate + 5-Phosphoribosylamine + PPi | cytosol | 2.4.2.14 | peg_4192 | -
rxn02895: 5-Phospho-D-ribosylamine:glycine ligase (ADP-forming) | ATP + 5-Phosphoribosylamine + Glycine => Phosphate + H+ + ADP + GAR | cytosol | 6.3.4.13 | peg_2459 | -
rxn03004: 10-Formyltetrahydrofolate:5'-phosphoribosylglycinamide | 10-Formyltetrahydrofolate + GAR <=> N-Formyl-GAR + H+ + Tetrahydrofolate | cytosol | 2.1.2.2 | peg_1250 | -
rxn03137: 10-Formyltetrahydrofolate:5'-phosphoribosyl-5-amino-4- | 10-Formyltetrahydrofolate + AICAR <=> FAICAR + Tetrahydrofolate | cytosol | 2.1.2.3 | peg_2460 | -
rxn00832: IMP 1,2-hydrolase (decyclizing) | IMP + H2O <=> FAICAR | cytosol | 2.1.2.3, 3.5.4.10 | peg_2460 | -
rxn03084: 5'-Phosphoribosylformylglycinamide:L-glutamine amido-ligase | ATP + N-Formyl-GAR + L-Glutamine + H2O => L-Glutamate + 5'-Phosphoribosylformylglycinamidine + Phosphate + H+ + ADP | cytosol | 6.3.5.3 | peg_3829 and peg_4200 and peg_3828 | -
rxn02937: 2-(Formamido)-N1-(5-phosphoribosyl)acetamidine cyclo-ligase | 5'-Phosphoribosylformylglycinamidine + ATP <=> Phosphate + AIR + H+ + ADP | cytosol | 6.3.3.1 | peg_1251 | -
rxn00301: Guanosine 5'-triphosphate pyrophosphohydrolase | GTP + H2O => PPi + GMP | cytosol | 3.6.1.19, 3.6.1.8 | peg_2716 | -
rxn00913: Guanosine 5'-monophosphate phosphohydrolase | H2O + GMP => Phosphate + Guanosine + H+ | cytosol | 3.1.3.5 | peg_3098 | -
rxn01548: guanosine:orthophosphate ribosyltransferase | Phosphate + Guanosine + H+ <=> Ribose 1-phosphate + Guanine | cytosol | 2.4.2.1, 2.4.2.15 | peg_616 | -
rxn00915: GMP:pyrophosphate phosphoribosyltransferase | PRPP + Guanine => PPi + GMP | cytosol | 2.4.2.22, 2.4.2.7, 2.4.2.8 | peg_1003 or peg_418 or peg_126 | -
rxn00239: ATP:(d)GMP phosphotransferase | ATP + GMP <=> GDP + ADP | cytosol | 2.7.4.8 | peg_2598 | -
rxn01446: Deoxyguanosine:orthophosphate ribosyltransferase | Phosphate + H+ + Deoxyguanosine <=> deoxyribose-1-phosphate + Guanine | cytosol | 2.4.2.1, 2.4.2.4 | peg_616 | -
rxn01859: Deoxyadenosine:orthophosphate ribosyltransferase | Deoxyadenosine + Phosphate + H+ <=> Adenine + deoxyribose-1-phosphate | cytosol | 2.4.2.1 | peg_616 | -
rxn00139: AMP:pyrophosphate phosphoribosyltransferase | PRPP + Adenine => PPi + AMP | cytosol | 2.4.2.7, 2.4.2.8 | peg_748 | -
rxn01138: Adenosine:orthophosphate ribosyltransferase | Phosphate + H+ + Adenosine <=> Ribose 1-phosphate + Adenine | cytosol | 2.4.2.1 | peg_616 | -
rxn01649: Xanthosine:orthophosphate ribosyltransferase | Xanthosine + Phosphate + H+ <=> XAN + Ribose 1-phosphate | cytosol | 2.4.2.-, 2.4.2.1 | peg_616 | -
rxn01297: Xanthine:NAD+ oxidoreductase | HYXN + NAD + H2O <=> XAN + H+ + NADH | cytosol | 1.17.1.4 | peg_337 | -
rxn01522: xanthine:NAD+ oxidoreductase | XAN + NAD + H2O <=> H+ + NADH + Urate | cytosol | 1.1.1.204, 1.17.1.4 | peg_337 | -
rxn01544: XMP:pyrophosphate phosphoribosyltransferase | PRPP + XAN => XMP + PPi | cytosol | 2.4.2.22, 2.4.2.8 | peg_1003 or peg_418 or peg_126 | -
rxn00917: Xanthosine-5'-phosphate:L-glutamine amido-ligase (AMP-forming) | XMP + ATP + L-Glutamine + H2O => L-Glutamate + PPi + H+ + AMP + GMP | cytosol | 6.3.5.2 | peg_2340 or peg_1537 | -
rxn00834: IMP:NAD+ oxidoreductase | IMP + NAD + H2O <=> XMP + H+ + NADH | cytosol | 1.1.1.205 | peg_2341 or peg_3126 or peg_2996 | -
rxn01961: Xanthosine 5'-phosphate phosphohydrolase | XMP + H2O => Xanthosine + Phosphate + H+ | cytosol | 3.1.3.5 | peg_3098 | -
rxn01358: inosine:orthophosphate ribosyltransferase | Inosine + Phosphate + H+ <=> HYXN + Ribose 1-phosphate | cytosol | 2.4.2.1, 2.4.2.15 | peg_616 | -
rxn00836: IMP:pyrophosphate phosphoribosyltransferase | PRPP + HYXN => IMP + PPi | cytosol | 2.4.2.8 | peg_126 | -
rxn00831: Inosine 5'-monophosphate phosphohydrolase | IMP + H2O => Inosine + Phosphate + H+ | cytosol | 3.1.3.5, 3.1.3.99 | peg_3098 | -
rxn00838: IMP:L-aspartate ligase (GDP-forming) | GTP + IMP + L-Aspartate => Phosphate + GDP + 2 H+ + Adenylosuccinate | cytosol | 6.3.4.4 | peg_1261 | -
rxn00800: N6-(1,2-Dicarboxyethyl)AMP AMP-lyase | Adenylosuccinate <=> Fumarate + AMP | cytosol | 4.3.2.2 | peg_1106 | -
rxn03136: 1-(5'-Phosphoribosyl)-5-amino-4-(N-succinocarboxamide)-imidazole | SAICAR <=> AICAR + Fumarate | cytosol | 4.3.2.2 | peg_1106 | -
rxn01985: Deoxyinosine:orthophosphate ribosyltransferase | Deoxyinosine + Phosphate + H+ <=> HYXN + deoxyribose-1-phosphate | cytosol | 2.4.2.1, 2.4.2.4 | peg_616 | -
rxn00303: ATP:GTP 3'-pyrophosphotransferase | GTP + ATP <=> Guanosine 5'-triphosphate,3'-diphosphate + AMP | cytosol | 2.7.6.5 | peg_2542 or peg_3867 | -
rxn02518: 2'-Deoxyinosine-5'-triphosphate pyrophosphohydrolase | H2O + dITP => PPi + dIMP | cytosol | 3.6.1.-, 3.6.1.19 | peg_2716 | -
rxn00515: ATP:nucleoside-diphosphate phosphatransferase | ATP + IDP <=> ITP + ADP | cytosol | 2.7.4.6 | peg_1624 | -
rxn00514: Inosine 5'-triphosphate pyrophosphohydrolase | ITP + H2O => IMP + PPi | cytosol | 3.6.1.-, 3.6.1.19, 3.6.1.8 | peg_2716 | -
rxn02938: 1-(5-Phospho-D-ribosyl)-5-amino-4-imidazolecarboxylate carboxy-lyase | 5'-Phosphoribosyl-4-carboxy-5-aminoimidazole + H+ => AIR + CO2 | cytosol | 4.1.1.21 | peg_2458 | -
rxn00775: ADPribose ribophosphohydrolase | ADPribose + H2O => ribose-5-phosphate + AMP | cytosol | 3.6.1.-, 3.6.1.13, 3.6.1.21 | peg_1120 | -
rxn00132: Adenosine 5'-monophosphate phosphohydrolase | H2O + AMP => Phosphate + H+ + Adenosine | cytosol | 3.1.3.5 | peg_3098 | -
rxn01137: Adenosine aminohydrolase | H+ + Adenosine + H2O => Inosine + NH3 | cytosol | 3.5.4.4 | peg_1245 or peg_97 | -
rxn00361: ATP:adenylylsulfate 3'-phosphotransferase | ATP + APS <=> 3-phosphoadenylylsulfate + ADP | cytosol | 2.7.1.25 | peg_768 | -
rxn01962: XTP pyrophosphohydrolase | XTP + H2O => XMP + PPi | cytosol | 3.6.1.-, 3.6.1.19, 3.6.1.66 | peg_2716 | -
rxn00237: ATP:nucleoside-diphosphate phosphatransferase | ATP + GDP <=> GTP + ADP | cytosol | 2.7.4.6 | peg_1624 | -
rxn03147: 1-(5-Phosphoribosyl)-5-amino-4-carboxyimidazole:L-aspartate ligase | ATP + L-Aspartate + 5'-Phosphoribosyl-4-carboxy-5-aminoimidazole => Phosphate + SAICAR + 2 H+ + ADP | cytosol | 6.3.2.6 | peg_1109 | -
rxn00062: ATP phosphohydrolase (protein-secreting) | ATP + H2O => Phosphate + H+ + ADP | cytosol | 3.6.1.15, 3.6.1.3, 3.6.1.5 | none (spontaneous) | -
rxn00095: P1,P4-Bis(5'-nucleosyl)-tetraphosphate nucleotidebisphosphohydrolase | AppppA + H2O => 2 ADP | cytosol | 3.6.1.41 | peg_2699 | -
rxn00097: ATP:AMP phosphotransferase | ATP + AMP <=> 2 ADP | cytosol | 2.7.4.3 | peg_1918 | -
rxn04457 | 5-Hydroxy-2-oxo-4-ureido-2,5-dihydro-1H-imidazole-5-carboxylate + H+ => (R)-Allantoin + CO2 | cytosol | - | none (spontaneous) | -
rxn04456 | 5-Hydroxy-2-oxo-4-ureido-2,5-dihydro-1H-imidazole-5-carboxylate + H+ => CO2 + (S)(+)-Allantoin_C4H6N4O3 | cytosol | 4.1.1.- | none (spontaneous) | -
rxn01858: Deoxyadenosine aminohydrolase | Deoxyadenosine + H+ + H2O => NH3 + Deoxyinosine | cytosol | 3.5.4.4 | peg_1245 or peg_97 | -
rxn01444: ATP:deoxyguanosine 5'-phosphotransferase | ATP + Deoxyguanosine <=> dGMP + ADP | cytosol | 2.7.1.113 | peg_3671 | -
rxn01445: 2'-Deoxyguanosine 5'-monophosphate phosphohydrolase | dGMP + H2O => Phosphate + H+ + Deoxyguanosine | cytosol | 3.1.3.5 | peg_3098 | -
rxn01352: dGTP triphosphohydrolase | dGTP + H2O <=> Triphosphate + H+ + Deoxyguanosine | cytosol | 3.1.5.1 | peg_3851 or peg_2582 | -
rxn01509: ATP:(d)GMP phosphotransferase | ATP + dGMP <=> dGDP + ADP | cytosol | 2.7.4.12, 2.7.4.8 | peg_2598 | -
rxn01353: ATP:nucleoside-diphosphate phosphatransferase | dGDP + ATP <=> ADP + dGTP | cytosol | 2.7.4.6 | peg_1624 | -
rxn01351: 2'-Deoxyguanosine 5'-triphosphate pyrophosphohydrolase | dGTP + H2O => dGMP + PPi | cytosol | 3.6.1.-, 3.6.1.19 | peg_2716 | -
rxn00839: ATP:nucleoside-diphosphate phosphatransferase | ATP + dADP <=> dATP + ADP | cytosol | 2.7.4.6 | peg_1624 | -
rxn01507: 2'-Deoxyadenosine 5'-monophosphate phosphohydrolase | dAMP + H2O => Deoxyadenosine + Phosphate + H+ | cytosol | 3.1.3.5 | peg_3098 | -
rxn01508: ATP:deoxyadenosine 5'-phosphotransferase | Deoxyadenosine + ATP <=> dAMP + ADP | cytosol | 2.7.1.76 | peg_3671 | -
rxn01127: ATP:AMP phosphotransferase | ATP + dAMP <=> dADP + ADP | cytosol | 2.7.4.11, 2.7.4.3 | peg_1918 | -

Genes: peg_3098, peg_1003, peg_418, peg_126, peg_2340, peg_1537, peg_4192, peg_616, peg_2716, peg_2542, peg_3867, peg_1624, peg_1251, peg_2458, peg_1120, peg_1245, peg_97, peg_3671, peg_748, peg_768, peg_1250, peg_337, peg_2460, peg_2341, peg_3126, peg_2996, peg_1261, peg_3829, peg_4200, peg_3828, peg_1106, peg_2598, peg_1918, peg_3851, peg_2582, peg_2459, peg_1109, peg_2699